A KEGG organism pathway
Organism: Achromobacter sp. JD417 (Prokaryotes > Bacteria > Betaproteobacteria > Achromobacter)
Derived from the reference map by orthology, which does not show that the pathway is active here.
Only part of this genome's gene assignments is listed here.

Reactions:
3-Oxopropanoate => Acetyl-CoA. 3-Oxopropanoate + CoA + NAD+ <=> Acetyl-CoA + CO2 + NADH + H+ (R00705, EC 1.2.1.18, 1.2.1.27). Catalysed by malonate-semialdehyde dehydrogenase (acetylating) / methylmalonate-semialdehyde dehydrogenase: LN047_06635, LN047_24535.
3-Oxopropanoate => Acetyl-CoA. 3-Oxopropanoate + CoA + NADP+ <=> Acetyl-CoA + CO2 + NADPH + H+ (R00706, EC 1.2.1.18). Catalysed by malonate-semialdehyde dehydrogenase (acetylating) / methylmalonate-semialdehyde dehydrogenase: LN047_06635, LN047_24535.
beta-Alanine <=> 3-Oxopropanoate. beta-Alanine + 2-Oxoglutarate <=> 3-Oxopropanoate + L-Glutamate (R00908, EC 2.6.1.19). Catalysed by 4-aminobutyrate aminotransferase / (S)-3-amino-2-methylpropionate transaminase / 5-aminovalerate transaminase: gabT (LN047_23970).
beta-Alanine => Pantothenate. ATP + (R)-Pantoate + beta-Alanine <=> AMP + Diphosphate + Pantothenate (R02473, EC 6.3.2.1). Catalysed by pantoate--beta-alanine ligase: panC (LN047_02575).
Malonyl-CoA => Acetyl-CoA. Malonyl-CoA <=> Acetyl-CoA + CO2 (R00233, EC 4.1.1.9). Catalysed by malonyl-CoA decarboxylase: LN047_17845.

Name of this pathway: beta-Alanine metabolism - Achromobacter sp. JD417
KEGG pathway achj00410
Class: Metabolism > Metabolism of other amino acids
